AGORA2 Escherichia coli O10K5LH4 str ATCC 23506: Cell wall biosynthesis
Organism: Escherichia coli O10K5LH4 str ATCC 23506
39 reactions and 40 genes.

1. R07384
   CMP + 2 H+ + Plasmenylethanolamine <-> 1-Alkenyl-2-acylglycerol + CDP-ethanolamine(1-)  (cytosol)
   Genes: WP_000964131.1 or ECK5_RS07490

2. Ethanolamine ammonia-lyase, EC 4.3.1.7
   Ethanolamine -> Acetaldehyde + Ammonium  (cytosol)
   Genes: (WP_000769961.1 or ECK5_RS17150) or (ECK5_RS17145 or WP_000372316.1) or (ECK5_RS19505 or WP_000423742.1)

3. Ethanolamine phosphorylase, EC 4.99.1.-
   Ethanolamine + phosphate -> (2-Aminoethyl)phosphonate + Hydrogen peroxide  (cytosol)
   Genes: ECK5_RS08070

4. glucosamine-1-phosphate N-acetyltransferase, EC 2.3.1.157
   Acetyl-CoA + D-Glucosamine 1-phosphate -> N-Acetyl-D-glucosamine 1-phosphate + CoA + H+  (cytosol)
   Genes: 1246623.3.4794_5_4.peg

5. glutamine synthetase (uaaAgld), EC 6.3.1.2
   ATP + Ammonium + Undecaprenyl-diphospho-N-acetylmuramoyl-(N-acetylglucosamine)-L-alanyl-D-glutamyl-L-lysyl-D-alanyl-D-alanine -> ADP + H+ + phosphate + Undecaprenyl-diphospho-N-acetylmuramoyl-(N-acetylglucosamine)-L-alanyl-D-glutaminyl-L-lysyl-D-alanyl-D-alanine  (cytosol)
   Genes: ECK5_RS03885

6. 3-hydroxybutyryl-CoA dehydrogenase, EC 1.1.1.157
   3-hydroxyadipyl-CoA + NAD+ -> 2 H+ + NADH + 3-Oxoadipyl-CoA  (cytosol)

7. Hexadecanoyl(palmitoyl)-glycerol-3-phosphate O-acyltransferase
   Glycerol 3-phosphate + fa6coa,Iso-C16:0 CoA Isohexadecanoyl-CoA <-> 1-hexadecanoyl-sn-glycerol 3-phosphate + CoA  (cytosol)
   Genes: (ECK5_RS05135 or WP_001272796.1) or (ECK5_RS09690 and ECK5_RS19295)

8. phosphoglucosamine mutase, EC 5.4.2.10
   D-Glucosamine 1-phosphate <-> D-Glucosamine 6-phosphate  (cytosol)
   Genes: 1246623.3.2319_3.peg

9. Stearoyl-glycerol-3-phosphate O-acyltransferase
   Glycerol 3-phosphate + Stearoyl-CoA (n-C18:0CoA) -> 1-octadecanoyl-sn-glycerol 3-phosphate + CoA  (cytosol)
   Genes: (ECK5_RS05135 or WP_001272796.1) or (ECK5_RS19295 and ECK5_RS09690)

10. Tetradecanoyl-CoA(myristoyl)-glycerol-3-phosphate O-acyltransferase
   Glycerol 3-phosphate + Tetradecanoyl-CoA (n-C14:0CoA) <-> 1-tetradecanoyl-sn-glycerol 3-phosphate + CoA  (cytosol)
   Genes: (ECK5_RS05135 or WP_001272796.1) or (ECK5_RS19295 and ECK5_RS09690)

11. dTDP-4-amino-4,6-dideoxy-D-glucose transaminase, EC 2.6.1.59
   dTDP-4-dehydro-6-deoxy-alpha-D-glucose(2-) + L-glutamate -> 2-Oxoglutarate + dTDP-4-amino-4,6-dideoxy-D-galactose  (cytosol)
   Genes: ECK5_RS18010 or ECK5_RS17875

12. dTDP-4-amino-4,6-dideoxy-D-glucose acetyltransferase, EC 2.3.1.210
   Acetyl-CoA + dTDP-4-amino-4,6-dideoxy-D-galactose -> CoA + dTDP-4-acetamido-4,6-dideoxy-D-galactose + H+  (cytosol)
   Genes: ECK5_RS17880

13. DTDP-4-Dehydrorhamnose 3, 5-Epimerase, EC 5.1.3.13
   dTDP-4-dehydro-6-deoxy-alpha-D-glucose(2-) -> dTDP-4-dehydro-6-deoxy-L-mannose(2-)  (cytosol)
   Genes: WP_001702367.1 or ECK5_RS18050

14. myristoyl-lipoteichoic acid synthesis (n=24), linked, N-acetylglucosamine substituted, EC 2.7.8.-
   Myristoyllipoteichoic acid (n=24), linked, unsubstituted + 24 UDP-N-acetyl-alpha-D-glucosamine(2-) <-> 24 H+ + Myristoyllipoteichoic acid (n=24), linked, N-acetyl-D-glucosamine + 24 UDP  (cytosol)
   Genes: ECK5_RS17910

15. palmitoyl-lipoteichoic acid synthesis (n=24), linked, N-acetylglucosamine substituted, EC 2.7.8.-
   Palmitoyllipoteichoic acid (n=24), linked, unsubstituted + 24 UDP-N-acetyl-alpha-D-glucosamine(2-) <-> 24 H+ + Palmitoyllipoteichoic acid (n=24), linked, N-acetyl-D-glucosamine + 24 UDP  (cytosol)
   Genes: ECK5_RS17910

16. stearoyl-lipoteichoic acid synthesis (n=24), linked, N-acetylglucosamine substituted, EC 2.7.8.-
   Stearoyllipoteichoic acid (n=24), linked, unsubstituted + 24 UDP-N-acetyl-alpha-D-glucosamine(2-) <-> 24 H+ + Stearoyllipoteichoic acid (n=24), linked, N-acetyl-D-glucosamine + 24 UDP  (cytosol)
   Genes: ECK5_RS17910

17. anteisopentadecanoyl-lipoteichoic acid synthesis (n=24), linked, N-acetylglucosamine substituted, EC 2.7.8.-
   Anteisopentadecanoyllipoteichoic acid (n=24), linked, unsubstituted + 24 UDP-N-acetyl-alpha-D-glucosamine(2-) <-> Anteisopentadecanoyllipoteichoic acid (n=24), linked, N-acetyl-D-glucosamine + 24 H+ + 24 UDP  (cytosol)
   Genes: ECK5_RS17910

18. anteisoheptadecanoyl-lipoteichoic acid synthesis (n=24), linked, N-acetylglucosamine substituted, EC 2.7.8.-
   Anteisoheptadecanoyllipoteichoic acid (n=24), linked, unsubstituted + 24 UDP-N-acetyl-alpha-D-glucosamine(2-) <-> Anteisoheptadecanoyllipoteichoic acid (n=24), linked, N-acetyl-D-glucosamine + 24 H+ + 24 UDP  (cytosol)
   Genes: ECK5_RS17910

19. isotetradecanoyl-lipoteichoic acid synthesis (n=24), linked, N-acetylglucosamine substituted, EC 2.7.8.-
   Isotetradecanoyllipoteichoic acid (n=24), linked, unsubstituted + 24 UDP-N-acetyl-alpha-D-glucosamine(2-) <-> 24 H+ + Isotetradecanoyllipoteichoic acid (n=24), linked, N-acetyl-D-glucosamine + 24 UDP  (cytosol)
   Genes: ECK5_RS17910

20. isopentadecanoyl-lipoteichoic acid synthesis (n=24), linked, N-acetylglucosamine substituted, EC 2.7.8.-
   Isopentadecanoyllipoteichoic acid (n=24), linked, unsubstituted + 24 UDP-N-acetyl-alpha-D-glucosamine(2-) <-> 24 H+ + Isopentadecanoyllipoteichoic acid (n=24), linked, N-acetyl-D-glucosamine + 24 UDP  (cytosol)
   Genes: ECK5_RS17910

21. isohexadecanoyl-lipoteichoic acid synthesis (n=24), linked, N-acetylglucosamine substituted, EC 2.7.8.-
   Isohexadecanoyllipoteichoic acid (n=24), linked, unsubstituted + 24 UDP-N-acetyl-alpha-D-glucosamine(2-) <-> 24 H+ + Isohexadecanoyllipoteichoic acid (n=24), linked, N-acetyl-D-glucosamine + 24 UDP  (cytosol)
   Genes: ECK5_RS17910

22. isoheptadecanoyl-lipoteichoic acid synthesis (n=24), linked, N-acetylglucosamine substituted, EC 2.7.8.-
   Isoheptadecanoyllipoteichoic acid (n=24), linked, unsubstituted + 24 UDP-N-acetyl-alpha-D-glucosamine(2-) <-> 24 H+ + Isoheptadecanoyllipoteichoic acid (n=24), linked, N-acetyl-D-glucosamine + 24 UDP  (cytosol)
   Genes: ECK5_RS17910

23. UDP-N-acetylenolpyruvoylglucosamine reductase, EC 1.1.1.158
   H+ + NADPH + UDP-N-acetyl-3-O-(1-carboxyvinyl)-D-glucosamine -> NADP+ + UDP-N-acetylmuramate  (cytosol)
   Genes: WP_001016699.1 or ECK5_RS17555

24. UDP-N-acetylmuramoyl-L-alanine synthetase, EC 6.3.2.8
   L-alanine + ATP + UDP-N-acetylmuramate -> ADP + H+ + phosphate + UDP-N-acetylmuramoyl-L-alanine  (cytosol)
   Genes: ECK5_RS07510 or (WP_000919231.1 or WP_000044843.1)

25. UDP-N-acetylmuramoyl-L-alanyl-D-glutamate synthetase, EC 6.3.2.9
   ATP + D-Glutamate + UDP-N-acetylmuramoyl-L-alanine -> ADP + H+ + phosphate + UDP-N-acetylmuramoyl-L-alanyl-D-glutamate  (cytosol)
   Genes: ECK5_RS07495

26. UDP-N-acetylmuramoyl-L-alanyl-D-glutamate:L-lysine ligase
   ATP + L-lysine + UDP-N-acetylmuramoyl-L-alanyl-D-glutamate <-> ADP + H+ + phosphate + UDP-N-acetylmuramoyl-L-alanyl-alpha-D-glutamyl-L-lysine  (cytosol)
   Genes: WP_000192748.1 or ECK5_RS11660

27. UDP-N-acetylmuramoyl-L-alanyl-D-glutamyl-meso-2,6-diaminopimelate synthetase, EC 6.3.2.13
   meso-2,6-Diaminoheptanedioate + ATP + UDP-N-acetylmuramoyl-L-alanyl-D-glutamate -> ADP + H+ + phosphate + UDP-N-acetylmuramoyl-L-alanyl-D-gamma-glutamyl-meso-2,6-diaminopimelate  (cytosol)
   Genes: ECK5_RS07480

28. UDP-N-acetylmuramoyl-L-alanyl-D-glutamyl-meso-2,6-diaminopimeloyl-D-alanyl-D-alanine synthetase, EC 6.3.2.15
   D-Alanyl-D-alanine + ATP + UDP-N-acetylmuramoyl-L-alanyl-D-gamma-glutamyl-meso-2,6-diaminopimelate -> ADP + H+ + phosphate + UDP-N-acetylmuramoyl-L-alanyl-D-glutamyl-meso-2,6-diaminopimeloyl-D-alanyl-D-alanine  (cytosol)

29. phospho-N-acetylmuramoyl-pentapeptide-transferase (meso-2,6-diaminopimelate), EC 2.7.8.13
   Undecaprenyl phosphate + UDP-N-acetylmuramoyl-L-alanyl-D-glutamyl-meso-2,6-diaminopimeloyl-D-alanyl-D-alanine -> Undecaprenyl-diphospho-N-acetylmuramoyl-L-alanyl-D-glutamyl-meso-2,6-diaminopimeloyl-D-alanyl-D-alanine + UMP  (cytosol)
   Genes: WP_000964131.1 or ECK5_RS07490

30. UDP-N-acetylglucosamine-N-acetylmuramyl-(pentapeptide)pyrophosphoryl-undecaprenol N-acetylglucosamine transferase, EC 2.4.1.227
   UDP-N-acetyl-alpha-D-glucosamine(2-) + Undecaprenyl-diphospho-N-acetylmuramoyl-L-alanyl-D-glutamyl-meso-2,6-diaminopimeloyl-D-alanyl-D-alanine -> H+ + Undecaprenyl-diphospho-N-acetylmuramoyl-(N-acetylglucosamine)-L-ala-D-glu-meso-2,6-diaminopimeloyl-D-ala-D-ala + UDP  (cytosol)
   Genes: WP_000016570.1 or ECK5_RS07505

31. glutamine synthetase (uaagmda), EC 6.3.1.2
   ATP + Ammonium + Undecaprenyl-diphospho-N-acetylmuramoyl-(N-acetylglucosamine)-L-ala-D-glu-meso-2,6-diaminopimeloyl-D-ala-D-ala -> ADP + H+ + phosphate + Undecaprenyl-diphospho-N-acetylmuramoyl-(N-acetylglucosamine)-L-alanyl-D-glutaminyl-meso-2,6-diaminopimeloyl-D-alanyl-D-alanine  (cytosol)
   Genes: ECK5_RS03885

32. Peptidoglycan subunit synthesis
   Peptidoglycan polymer (n-1 subunits) + H+ + Undecaprenyl-diphospho-N-acetylmuramoyl-(N-acetylglucosamine)-L-ala-D-glu-meso-2,6-diaminopimeloyl-D-ala-D-ala -> Peptidoglycan polymer (n subunits) + CO2 + Undecaprenyl diphosphate  (cytosol)
   Genes: ECK5_RS18730 or ECK5_RS08200

33. undecaprenyl-diphosphatase, EC 3.6.1.27
   H2O + Undecaprenyl diphosphate -> H+ + phosphate + Undecaprenyl phosphate  (cytosol)
   Genes: WP_024200408.1 or WP_001295291.1 or ECK5_RS09700

34. UDP-N-acetylglucosamine:undecaprenylphosphate N-acetylglucosamine -1-phosphate transferase, EC 2.7.8.33
   UDP-N-acetyl-alpha-D-glucosamine(2-) + Undecaprenyl phosphate -> UMP + Undecaprenyl diphospho N-acetyl-glucosamine  (cytosol)
   Genes: ECK5_RS17910

35. phospho-N-acetylmuramoyl-pentapeptide-transferase (gamma-glutamate), EC 2.7.8.13
   UDP-N-acetylmuramoyl-L-alanyl-gamma-D-glutamyl-L-lysyl-D-alanyl-D-alanine + Undecaprenyl phosphate -> Undecaprenyl-diphospho-N-acetylmuramoyl-L-alanyl-gamma-D-glutamyl-L-lysyl-D-alanyl-D-alanine + UMP  (cytosol)
   Genes: WP_000964131.1 or ECK5_RS07490

36. UDP-N-acetylglucosamine-N-acetylmuramyl-(pentapeptide)pyrophosphoryl-undecaprenol N-acetylglucosamine transferase, EC 2.4.1.227
   Undecaprenyl-diphospho-N-acetylmuramoyl-L-alanyl-gamma-D-glutamyl-L-lysyl-D-alanyl-D-alanine + UDP-N-acetyl-alpha-D-glucosamine(2-) -> H+ + Undecaprenyl-diphospho-N-acetylmuramoyl-(N-acetylglucosamine)-L-alanyl-gamma-D-glutamyl-L-lysyl-D-alanyl-D-alanine + UDP  (cytosol)
   Genes: WP_000016570.1 or ECK5_RS07505

37. glutamine synthetase (uaaGgla), EC 6.3.1.2
   ATP + Ammonium + Undecaprenyl-diphospho-N-acetylmuramoyl-(N-acetylglucosamine)-L-alanyl-gamma-D-glutamyl-L-lysyl-D-alanyl-D-alanine -> ADP + H+ + phosphate + Undecaprenyl-diphospho-N-acetylmuramoyl-(N-acetylglucosamine)-L-alanyl-D-isoglutaminyl-L-lysyl-D-alanyl-D-alanine  (cytosol)
   Genes: ECK5_RS03885

38. Undecaprenyl diphosphate synthase, EC 2.5.1.31
   Farnesyl diphosphate + 8 Isopentenyl diphosphate -> 8 Diphosphate + Undecaprenyl diphosphate  (cytosol)
   Genes: ECK5_RS18850

39. URFGTT, EC 2.1.1.-
   2-Octaprenyl-6-methoxy-1,4-benzoquinone + S-Adenosyl-L-methionine -> 2-Octaprenyl-3-methyl-6-methoxy-1,4-benzoquinone + S-Adenosyl-L-homocysteine + H+  (cytosol)
   Genes: 1246623.3.1184_13.peg